KBase model GCF_001652465.1: Lipopolysaccharide biosynthesis
Organism: Microbacterium aurantiacum
16 reactions.
The model file names no subsystems; reactions are grouped by the subsystem or pathway that their identifiers have in BiGG, VMH, KEGG or MetaCyc, so a group may be only a fragment of its pathway.

reaction | equation | compartment | EC | gene rule | PMID
rxn06729_c0: (R)-3-Hydroxytetradecanoly-[acyl-carrier-protein]:UDP-N-acetyl-glucosamine 3-O-(3-hydroxytetradecanoyl)transferase | UDP-N-acetylglucosamine + H+ + HMA -> UDP-3-O-(beta-hydroxymyristoyl)-N-acetylglucosamine + ACP | cytosol | 2.3.1.129 | - | -
rxn03146_c0: UDP-3-O-[(3R)-3-hydroxymyristoyl]-N-acetylglucosamine amidohydrolase | H2O + UDP-3-O-(beta-hydroxymyristoyl)-N-acetylglucosamine -> Acetate + UDP-3-O-(beta-hydroxymyristoyl)-D-glucosamine | cytosol | 3.5.1.108 | - | -
rxn06723_c0: (3R)-3-hydroxymyristoyl-[acyl-carrier protein]:UDP-3-O-[(3R)-3-hydroxymyristoyl]-alpha-D-glucosamine N-acetyltransferase | UDP-3-O-(beta-hydroxymyristoyl)-D-glucosamine + HMA -> UDP-2,3-bis(3-hydroxytetradecanoyl)glucosamine + ACP | cytosol | 2.3.1.191 | - | -
rxn03159_c0: UDP-2,3-bis(3-hydroxytetradecanoyl)glucosamine:2,3-bis-(3-hydroxytetradecanoyl)-alpha-D-glucosaminyl-1-phosphate 2,3-bis(3-hydroxytetradecanoyl)-glucosaminyltransferase | UDP-2,3-bis(3-hydroxytetradecanoyl)glucosamine + Lipid X -> UDP + Lipid A disaccharide | cytosol | 2.4.1.182 | - | -
rxn03181_c0: ATP:2,3,2',3'-tetrakis(3-hydroxytetradecanoyl)-D-glucosaminyl-beta-D-1,6-glucosaminyl-alpha-phosphate 4-O'-phosphotransferase | ATP + Lipid A disaccharide -> ADP + H+ + Lipid IV(A) | cytosol | 2.7.1.130 | - | -
rxn03182_c0: CMP-3-deoxy-D-manno-oct-2-ulosonate:lipid IVA 3-deoxy-D-manno-oct-2-ulosonate transferase | CMP-KDO + Lipid IV(A) -> CMP + H+ + KDO-lipid IV(A) | cytosol | 2.4.99.12 | - | -
rxn03439_c0: CMP-3-deoxy-D-manno-oct-2-ulosonate:(KDO)-lipid IVA 3-deoxy-D-manno-oct-2-ulosonate transferase | CMP-KDO + KDO-lipid IV(A) -> CMP + H+ + kdo2-lipid iva | cytosol | 2.4.99.13 | - | -
rxn06865_c0: Endotoxin Synthesis (lauroyl transferase) | kdo2-lipid iva + Dodecanoyl-ACP -> Lauroyl-KDO2-lipid IV(A) + ACP | cytosol | 2.3.1.-, 2.3.1.241 | - | -
rxn06848_c0: Endotoxin Synthesis (myristoyl transferase) | Lauroyl-KDO2-lipid IV(A) + Myristoyl-ACP -> kdo2-lipid a + ACP | cytosol | 2.3.1.- | - | -
rxn03130_c0: UDP-2,3-bis[(3R)-3-hydroxymyristoyl]-alpha-D-glucosamine 2,3-bis[(3R)-3-hydroxymyristoyl]-beta-D-glucosaminyl 1-phosphate phosphohydrolase | H2O + UDP-2,3-bis(3-hydroxytetradecanoyl)glucosamine -> 2 H+ + UMP + Lipid X | cytosol | 3.6.1.54 | - | -
rxn02405_c0: CTP:3-deoxy-D-manno-octulosonate cytidylyltransferase | CTP + KDO -> PPi + H+ + CMP-KDO | cytosol | 2.7.7.38 | - | -
rxn03917_c0: D-glycero-beta-D-manno-heptose-7-phosphate aldose-ketose-isomerase | Sedoheptulose7-phosphate -> D-Glycero-D-manno-heptose7-phosphate | cytosol | 5.3.1.28 | - | -
rxn03918_c0: ATP:D-glycero-beta-D-manno-heptose 7-phosphate 1-phosphotransferase | ATP + D-Glycero-D-manno-heptose7-phosphate -> ADP + H+ + D-Glycero-D-manno-heptose1-7-bisphosphate | cytosol | 2.7.1.167 | - | -
rxn03919_c0: D-glycero-beta-D-manno-heptose 1,7-bisphosphate 7-phosphohydrolase | H2O + D-Glycero-D-manno-heptose1-7-bisphosphate -> Phosphate + D-Glycero-D-manno-heptose1-phosphate | cytosol | 3.1.3.82 | - | -
rxn03916_c0: ATP:D-glycero-beta-D-manno-heptose 1-phosphate adenylyltransferase | ATP + D-Glycero-D-manno-heptose1-phosphate -> PPi + ADP-D-glycero-D-manno-heptose | cytosol | 2.7.7.70 | - | -
rxn03511_c0: ADP-D-glycero-D-manno-heptose 6-epimerase | ADP-D-glycero-D-manno-heptose -> ADP-L-glycero-D-manno-heptose | cytosol | 5.1.3.20 | - | -